Organism: Bos taurus
Category: Metabolic
Propagated by homology from PW034760

Description
A triglyceride (TG, triacylglycerol, TAG, or triacylglyceride) is an ester derived from glycerol and three fatty acids. Triglycerides are the main constituents of body fat in humans and other animals, as well as vegetable fat. They are also present in the blood to enable the bidirectional transference of adipose fat and blood glucose from the liver, and are a major component of human skin oils (Wikipedia). De novo biosynthesis of triglycerides is also known as the phosphatidic acid pathway, and it is mainly associated with the liver and adipose tissue. All membrane-localized enzymes are coloured dark green in the image. First, dihydroxyacetone phosphate (or glycerone phosphate) from glycolysis is used by the cytosolic enzyme glycerol-3-phosphate dehydrogenase [NAD(+)] to synthesize sn-glycerol 3-phosphate. Second, the mitochondrial outer membrane enzyme glycerol-3-phosphate acyltransferase esterifies an acyl-group to the sn-1 position of sn-glycerol 3-phosphate to form 1-acyl-sn-glycerol 3-phosphate (lysophosphatidic acid or LPA). The next three steps are localized to the endoplasmic reticulum membrane. The enzyme 1-acyl-sn-glycerol-3-phosphate acyltransferase converts LPA into phosphatidic acid (1,2-diacyl-sn-glycerol 3-phosphate) by esterifying an acyl-group to the sn-2 position of the glycerol backbone. Next, magnesium-dependent phosphatidate phosphatase catalyzes the conversion of phosphatidic acid into diacylglycerol. Last, the enzyme diacylglycerol O-acyltransferase synthesizes triacylglycerol from diacylglycerol and a fatty acyl-CoA.

Proteins
Glycerol-3-phosphate dehydrogenase [NAD(+)], cytoplasmic (GPD1, Q5EA88); Dihydroxyacetone phosphate acyltransferase (GNPAT, A4IF87); Lipin 1 (LPIN1, E1BPE8); Diacylglycerol O-acyltransferase 1 (DGAT1, Q8MK44); 1-acyl-sn-glycerol-3-phosphate acyltransferase alpha (AGPAT1, Q95JH2)

Metabolites
Anteisoheptadecanoyl-CoA; Coenzyme A; DG(20:0/21:0/0:0); Dihydroxyacetone phosphate; Eicosanoyl-CoA; Glycerol 3-phosphate; Heneicosanoyl-CoA; Hydrogen Ion; LPA(20:0/0:0); NAD; NADH; PA(20:0/21:0); Phosphate; TG(20:0/21:0/a-17:0); Water

Steps
1. NADH + Dihydroxyacetone phosphate + Hydrogen Ion => NAD + Glycerol 3-phosphate; catalysed by Glycerol-3-phosphate dehydrogenase [NAD(+)], cytoplasmic (GPD1)
2. Eicosanoyl-CoA + Glycerol 3-phosphate => Coenzyme A + LPA(20:0/0:0); catalysed by Dihydroxyacetone phosphate acyltransferase (GNPAT)
3. Transport: LPA(20:0/0:0) [Mitochondrial Outer Membrane] => LPA(20:0/0:0) [Endoplasmic Reticulum Membrane]
4. LPA(20:0/0:0) + Heneicosanoyl-CoA => Coenzyme A + PA(20:0/21:0); catalysed by 1-acyl-sn-glycerol-3-phosphate acyltransferase alpha (AGPAT1)
5. Water + PA(20:0/21:0) => DG(20:0/21:0/0:0) + Phosphate; catalysed by Lipin 1 (LPIN1)
6. Anteisoheptadecanoyl-CoA + DG(20:0/21:0/0:0) => Coenzyme A + TG(20:0/21:0/a-17:0); catalysed by Diacylglycerol O-acyltransferase 1 (DGAT1)

Linked pathways
Glycolysis via Dihydroxyacetone phosphate

References
PMID 8944226

Pathway: De Novo Triacylglycerol Biosynthesis TG(20:0/21:0/a-17:0) (SMP0109233, PW110276)